AGORA2 Escherichia coli KTE196: Vitamin A metabolism
Organism: Escherichia coli KTE196
6 reactions and 13 genes.

1. Retinol Dehydrogenase (All-Trans) (RDH1), EC 1.1.1.1, 1.1.1.105
   Nicotinamide adenine dinucleotide + All-trans-Retinol ⇌ proton + Nicotinamide adenine dinucleotide - reduced + All-trans-Retinal  (cytosol)
   Genes: A153_RS17230 or WP_001058802.1 or A153_RS19655 or WP_000741518.1 or WP_000855625.1 or A153_RS12990 or A153_RS01040 or A153_RS11360
   Rhea 21287; KEGG R02124; MetaNetX MNXR103439

2. Retinal Dehydrogenase (RADH), EC 1.2.1.36
   Water + Nicotinamide adenine dinucleotide + All-trans-Retinal → 2 proton + Nicotinamide adenine dinucleotide - reduced + all-trans-retinoate  (cytosol)
   Genes: A153_RS11810
   Rhea 42083; KEGG R02123; MetaNetX MNXR103412

3. Retinol Isomerase (11-Cis) (RETI1), EC 5.2.1.7
   All-trans-Retinol ⇌ 11-cis-retinol  (cytosol)
   Genes: WP_001216325.1
   MetaNetX MNXR104002

4. Long-Chain-Alcohol O-Fatty-Acyltransferase (HMR_6671), EC 2.3.1.75, 2.3.1.76, 2.3.1.135
   Palmitoyl-CoA (n-C16:0CoA) + 11-cis-retinol ⇌ 11-Cis-Retinyl-Palmitate + Coenzyme A  (cytosol)
   Genes: WP_001613576.1 or WP_000086722.1 or A153_RS07185
   KEGG R08381

5. Acyl-CoA:retinol O-acyltransferase (RTNLAT)
   Acyl coenzyme A + All-trans-Retinol ⇌ Retinyl Ester + Coenzyme A + proton  (cytosol)
   Genes: WP_001613576.1 or A153_RS07185 or WP_000086722.1

6. retinal:NAD+ oxidoreductase (RTNLOR)
   9-cis-Retinal + Water + Nicotinamide adenine dinucleotide ⇌ 9-cis-retinoate + 2 proton + Nicotinamide adenine dinucleotide - reduced  (cytosol)
   Genes: A153_RS11810